One subsystem of 1174 (emmaatlls/git_repository_emma), a genome-scale metabolic model of an organism or community that the file does not name: 15 reactions and 10 genes.
The model file names no subsystems; reactions are grouped by the subsystem or pathway that their identifiers have in BiGG, VMH, KEGG or MetaCyc, so a group may be only a fragment of its pathway.

1. D Amino acid dehydrogenase
   Flavin adenine dinucleotide oxidized + H2O + D-Lysine → 6-Amino-2-oxohexanoate + Flavin adenine dinucleotide reduced + Ammonium  (cytosol)
   Genes: CMLODL_01322 or CMLODL_05394

2. PPD2CSPp spontaneous cyclization reaction
   6-Amino-2-oxohexanoate → Delta1-Piperideine-2-carboxylate + H2O  (cytosol)
   Genes: none (spontaneous)

3. L PipecolateNADP 2 oxidoreductase, EC 1.5.1.1, 1.5.1.21, 1.5.1.25
   Delta1-Piperideine-2-carboxylate + H+ + Nicotinamide adenine dinucleotide phosphate - reduced → L-pipecolic acid; piperidine-2-carboxylic acid + Nicotinamide adenine dinucleotide phosphate  (cytosol)
   Genes: CMLODL_04458

4. L Pipecolateoxygen 1 6 oxidoreductase, EC 1.5.3.7
   L-pipecolic acid; piperidine-2-carboxylic acid + O2 → Hydrogen peroxide + H+ + 2,3,4,5-Tetrahydropyridine-2-carboxylate  (cytosol)

5. AAPSAS, EC 1.2.1.31, 1.4.1.18
   H2O + H+ + 2,3,4,5-Tetrahydropyridine-2-carboxylate ⇌ L 2 Aminoadipate 6 semialdehyde  (cytosol)
   Genes: none (spontaneous)

6. L-aminoadipate-semialdehyde dehydrogenase (NADH), EC 1.2.1.31
   L 2 Aminoadipate 6 semialdehyde + H2O + Nicotinamide adenine dinucleotide → L 2 Aminoadipate + 2 H+ + Nicotinamide adenine dinucleotide - reduced  (cytosol)

7. 2 aminoadipate transaminase, EC 2.6.1.39
   2 Oxoadipate + L-Glutamate ⇌ L 2 Aminoadipate + 2-Oxoglutarate  (cytosol)

8. 5-aminopentanoate:2-oxoglutarate aminotransferase, EC 2.6.1.48
   5-Aminopentanoate + 2-Oxoglutarate ⇌ L-Glutamate + 5-Oxopentanoate  (cytosol)

9. Glutarate-semialdehyde:NAD+ oxidoreductase, EC 1.2.1.20
   H2O + Nicotinamide adenine dinucleotide + 5-Oxopentanoate ⇌ Glutarate + 2 H+ + Nicotinamide adenine dinucleotide - reduced  (cytosol)
   Genes: CMLODL_01409 or CMLODL_04721

10. Glutarate hydroxylase
   2-Oxoglutarate + Glutarate + O2 → (S)-2-Hydroxyglutarate + CO2 + Succinate  (cytosol)

11. Lysine oxygenase, EC 1.13.12.2
   L-Lysine + O2 → 5-Aminopentanamide + CO2 + H2O + H+  (cytosol)
   Genes: CMLODL_00253

12. 5 aminopentanamide amidohydrolase
   5-Aminopentanamide + H2O + H+ → 5-Aminopentanoate + Ammonium  (cytosol)
   Genes: CMLODL_00252

13. 2 Oxoadipatelipoamde 2 oxidoreductase decarboxylating and acceptor succinylating, EC 1.2.4.2
   2 Oxoadipate + H+ + Lipoamide → S-Glutaryldihydrolipoamide + CO2  (cytosol)
   Genes: CMLODL_02988

14. Glutaryl CoAdihydrolipoamide S succinyltransferase, EC 2.3.1.61
   S-Glutaryldihydrolipoamide + Coenzyme A ⇌ Dihydrolipoamide + Glutaryl-CoA mitochondria  (cytosol)
   Genes: CMLODL_02988 or CMLODL_02989

15. Glutaryl-CoA dehydrogenase (citosol), EC 1.3.8.6, 1.3.99.7
   Flavin adenine dinucleotide oxidized + Glutaryl-CoA mitochondria + H+ → Crotonoyl-CoA + CO2 + Flavin adenine dinucleotide reduced  (cytosol)
   Genes: CMLODL_01451

Genes: CMLODL_04458, CMLODL_00252, CMLODL_01322, CMLODL_05394, CMLODL_02988, CMLODL_02989, CMLODL_01451, CMLODL_00253, CMLODL_01409, CMLODL_04721

Subsystem: Lysine metabolism